SRR9205603.asm1 (Gibbons-Lab/2021_microbiome_course_data): Other Amino Acid Metabolism
Organism: an organism or community that the file does not name
3 reactions and 2 genes.
The model file names no subsystems; reactions are grouped by the subsystem or pathway that their identifiers have in BiGG, VMH, KEGG or MetaCyc, so a group may be only a fragment of its pathway.

1. Amidase, EC 3.5.1.4
   Acetamide + H2O -> Acetate + Ammonium  (cytosol)
   Genes: k141_100_34
   Rhea 45048, 45049; KEGG R00321; MetaNetX MNXR95815

2. Choline dehydrogenase, EC 1.1.1.1
   Choline + NAD+ -> Betaine aldehyde + H+ + NADH  (cytosol)
   Genes: k141_111_206
   Rhea 33051, 33052; KEGG R08557; MetaNetX MNXR96697

3. NH4OH dissociation
   H+ + Ammonium hydroxide <-> H2O + Ammonium  (cytosol)
   MetaNetX MNXR101949